# Fructose and mannose metabolism - Magnetospirillum sp. ME-1
KEGG pathway magn00051
Organism: Magnetospirillum sp. ME-1 (Prokaryotes > Bacteria > Alphaproteobacteria > Magnetospirillum)
Derived from the reference map by orthology, which does not show that the pathway is active here.
Class: Metabolism > Carbohydrate metabolism

GDP-Man biosynthesis, Fru-6P => GDP-Man (module M01000, complete in this genome)
1) D-Fructose 6-phosphate <=> D-Mannose 6-phosphate. D-Mannose 6-phosphate <=> D-Fructose 6-phosphate (R00772, EC 5.3.1.8). Catalysed by mannose-1-phosphate guanylyltransferase / mannose-6-phosphate isomerase: WV31_12840.
2) D-Mannose 6-phosphate <=> D-Mannose 1-phosphate (R01818, EC 5.4.2.8). Catalysed by phosphomannomutase: WV31_03645.
3) D-Mannose 1-phosphate => GDP-mannose. GTP + D-Mannose 1-phosphate <=> Diphosphate + GDP-mannose (R00885, EC 2.7.7.13). Catalysed by mannose-1-phosphate guanylyltransferase / mannose-6-phosphate isomerase: WV31_12840.

GDP-L-Fuc biosynthesis, GDP-Man => GDP-L-Fuc (module M01016, complete in this genome)
1) GDP-mannose => GDP-4-dehydro-6-deoxy-D-mannose. GDP-mannose <=> GDP-4-dehydro-6-deoxy-D-mannose + H2O (R00888, EC 4.2.1.47). Catalysed by GDPmannose 4,6-dehydratase: WV31_09855.
2) GDP-4-dehydro-6-deoxy-D-mannose => GDP-L-fucose. GDP-L-fucose + NADP+ <=> GDP-4-dehydro-6-deoxy-D-mannose + NADPH + H+ (R05692, EC 1.1.1.271). Catalysed by GDP-L-fucose synthase: WV31_09850.

Further reactions
* D-Fructose => D-Fructose 6-phosphate. ATP + D-Fructose <=> ADP + D-Fructose 6-phosphate (R00760, EC 2.7.1.4). Catalysed by fructokinase: WV31_20565.
* D-Fructose 6-phosphate => D-Fructose 1,6-bisphosphate. ATP + D-Fructose 6-phosphate <=> ADP + D-Fructose 1,6-bisphosphate (R00756, EC 2.7.1.11). Catalysed by ATP-dependent phosphofructokinase / diphosphate-dependent phosphofructokinase: WV31_03855, WV31_06525.
* D-Fructose 1,6-bisphosphate => D-Fructose 6-phosphate. D-Fructose 1,6-bisphosphate + H2O <=> D-Fructose 6-phosphate + Orthophosphate (R00762, EC 3.1.3.11). Catalysed by fructose-1,6-bisphosphatase II: WV31_17760; fructose-1,6-bisphosphatase I: WV31_05945; fructose-1,6-bisphosphatase II / sedoheptulose-1,7-bisphosphatase: WV31_16130.
* D-Fructose 6-phosphate <=> D-Fructose 1,6-bisphosphate. Diphosphate + D-Fructose 6-phosphate <=> Orthophosphate + D-Fructose 1,6-bisphosphate (R00764, EC 2.7.1.90). Catalysed by ATP-dependent phosphofructokinase / diphosphate-dependent phosphofructokinase: WV31_03855, WV31_06525.
* D-Fructose 1,6-bisphosphate <=> D-Glyceraldehyde 3-phosphate. D-Fructose 1,6-bisphosphate <=> Glycerone phosphate + D-Glyceraldehyde 3-phosphate (R01068, EC 4.1.2.13). Catalysed by fructose-bisphosphate aldolase, class II: WV31_17750.
* D-Glyceraldehyde 3-phosphate <=> Glycerone phosphate (R01015, EC 5.3.1.1). Catalysed by triosephosphate isomerase (TIM): WV31_09095.
* D-Fructose 1-phosphate <=> Glycerone phosphate + D-Glyceraldehyde (R02568, EC 4.1.2.13). Catalysed by fructose-bisphosphate aldolase, class II: WV31_17750.
* D-Mannose => D-Mannose 6-phosphate. Protein N(pi)-phospho-L-histidine + D-Mannose <=> Protein histidine + D-Mannose 6-phosphate (R02630, EC 2.7.1.191). Catalysed by mannose PTS system EIIA component: WV31_11685.
* D-Allose 6-phosphate <=> D-Allulose 6-phosphate (R09030, EC 5.3.1.6). Catalysed by ribose 5-phosphate isomerase B: WV31_07800.

Modules complete in this genome
* GDP-L-Fuc biosynthesis, GDP-Man => GDP-L-Fuc (M01016)
* GDP-Man biosynthesis, Fru-6P => GDP-Man (M01000)
